Pathway: 2-Oxocarboxylic acid metabolism - Spongiibacter taiwanensis
KEGG pathway staw01210
Organism: Spongiibacter taiwanensis (Prokaryotes > Bacteria > other Gammaproteobacteria > Spongiibacter)
Derived from the reference map by orthology, which does not show that the pathway is active here.
Only part of this genome's gene assignments is listed here.
Class: Pathway map

2-Oxocarboxylic acids, also called 2-oxo acids and alpha-keto acids, are the most elementary set of metabolites that includes pyruvate (2-oxopropanoate), 2-oxobutanoate, oxaloacetate (2-oxosuccinate) and 2-oxoglutarate. This diagram illustrates the architecture of chain extension and modification reaction modules for 2-oxocarboxylic acids. The chain extension module RM001 is a tricarboxylic pathway where acetyl-CoA derived carbon is used to extend the chain length by one. The chain modification modules RM002 (including RM032) and RM033, together with a reductive amination step (RC00006 or RC00036), generate basic and branched-chain amino acids, respectively. The modification module RM030 is used in the biosynthesis of glucosinolates, a class of plant secondary metabolites, for conversion to oxime followed by addition of thio-glucose moiety. Furthermore, the chain extension from 2-oxoadipate to 2-oxosuberate is followed by coenzyme B biosynthesis in methonogenic archaea.

Valine/isoleucine biosynthesis, pyruvate => valine / 2-oxobutanoate => isoleucine (module M00019, complete in this genome)
1) Pyruvate => (S)-2-Acetolactate. (S)-2-Acetolactate + CO2 <=> 2 Pyruvate (R00226, EC 2.2.1.6). Catalysed by acetolactate synthase I/II/III large subunit: NCG89_05190; acetolactate synthase I/III small subunit: ilvN (NCG89_05185).
2) (S)-2-Acetolactate <=> 3-Hydroxy-3-methyl-2-oxobutanoic acid (R05071, EC 1.1.1.86). Catalysed by ketol-acid reductoisomerase: ilvC (NCG89_04230).
3) 3-Hydroxy-3-methyl-2-oxobutanoic acid => (R)-2,3-Dihydroxy-3-methylbutanoate. (R)-2,3-Dihydroxy-3-methylbutanoate + NADP+ <=> 3-Hydroxy-3-methyl-2-oxobutanoic acid + NADPH + H+ (R04440, EC 1.1.1.86). Catalysed by ketol-acid reductoisomerase: ilvC.
- Alternative to steps 2-3: (S)-2-Acetolactate => (R)-2,3-Dihydroxy-3-methylbutanoate. (R)-2,3-Dihydroxy-3-methylbutanoate + NADP+ <=> (S)-2-Acetolactate + NADPH + H+ (R04439, EC 1.1.1.86). Catalysed by ketol-acid reductoisomerase: ilvC.
4) (R)-2,3-Dihydroxy-3-methylbutanoate => 3-Methyl-2-oxobutanoic acid. (R)-2,3-Dihydroxy-3-methylbutanoate <=> 3-Methyl-2-oxobutanoic acid + H2O (R04441, EC 4.2.1.9). Catalysed by dihydroxy-acid dehydratase: ilvD (NCG89_10400).
5) 3-Methyl-2-oxobutanoic acid <=> L-Valine. L-Valine + 2-Oxoglutarate <=> 3-Methyl-2-oxobutanoic acid + L-Glutamate (R01214, EC 2.6.1.42). Catalysed by branched-chain amino acid aminotransferase: NCG89_08730.
6) New starting compound: 2-Oxobutanoate => (S)-2-Aceto-2-hydroxybutanoate. Pyruvate + 2-Oxobutanoate <=> (S)-2-Aceto-2-hydroxybutanoate + CO2 (R08648, EC 2.2.1.6). Catalysed by acetolactate synthase I/II/III large subunit: NCG89_05190; acetolactate synthase I/III small subunit: ilvN.
7) (S)-2-Aceto-2-hydroxybutanoate <=> (R)-3-Hydroxy-3-methyl-2-oxopentanoate (R05069, EC 1.1.1.86). Catalysed by ketol-acid reductoisomerase: ilvC.
8) (R)-3-Hydroxy-3-methyl-2-oxopentanoate => (R)-2,3-Dihydroxy-3-methylpentanoate. (R)-2,3-Dihydroxy-3-methylpentanoate + NADP+ <=> (R)-3-Hydroxy-3-methyl-2-oxopentanoate + NADPH + H+ (R05068, EC 1.1.1.86). Catalysed by ketol-acid reductoisomerase: ilvC.
9) (R)-2,3-Dihydroxy-3-methylpentanoate => (S)-3-Methyl-2-oxopentanoic acid. (R)-2,3-Dihydroxy-3-methylpentanoate <=> (S)-3-Methyl-2-oxopentanoic acid + H2O (R05070, EC 4.2.1.9). Catalysed by dihydroxy-acid dehydratase: ilvD.
10) (S)-3-Methyl-2-oxopentanoic acid <=> L-Isoleucine. L-Isoleucine + 2-Oxoglutarate <=> (S)-3-Methyl-2-oxopentanoic acid + L-Glutamate (R02199, EC 2.6.1.42). Catalysed by branched-chain amino acid aminotransferase: NCG89_08730.

Citrate cycle, first carbon oxidation, oxaloacetate => 2-oxoglutarate (module M00010, complete in this genome)
1) Oxaloacetate + Acetyl-CoA => Citrate. Citrate + CoA <=> Acetyl-CoA + H2O + Oxaloacetate (R00351, EC 2.3.3.1, 2.3.3.5). Catalysed by citrate synthase: gltA (NCG89_00405); 2-methylcitrate synthase: prpC (NCG89_02865).
2) Citrate => Isocitrate. Citrate <=> cis-Aconitate + H2O (R01325, EC 4.2.1.3). Catalysed by aconitate hydratase 2 / 2-methylisocitrate dehydratase: acnB (NCG89_00120); aconitate hydratase A / 2-methylisocitrate dehydratase: acnA (NCG89_15035). Then: Isocitrate <=> cis-Aconitate + H2O (R01900, EC 4.2.1.3). Catalysed by aconitate hydratase 2 / 2-methylisocitrate dehydratase: acnB; aconitate hydratase A / 2-methylisocitrate dehydratase: acnA. Alternatively: Citrate <=> Isocitrate (R01324, EC 4.2.1.3). Catalysed by aconitate hydratase 2 / 2-methylisocitrate dehydratase: acnB; aconitate hydratase A / 2-methylisocitrate dehydratase: acnA.
3) Isocitrate => 2-Oxoglutarate. Isocitrate + NADP+ <=> Oxalosuccinate + NADPH + H+ (R01899, EC 1.1.1.42). Catalysed by isocitrate dehydrogenase: icd (NCG89_01375). Then: Oxalosuccinate <=> 2-Oxoglutarate + CO2 (R00268, EC 1.1.1.42). Catalysed by isocitrate dehydrogenase: icd. Alternatively: Isocitrate + NADP+ <=> 2-Oxoglutarate + CO2 + NADPH + H+ (R00267, EC 1.1.1.42). Catalysed by isocitrate dehydrogenase: icd.

Ornithine biosynthesis, glutamate => ornithine (module M00028, complete in this genome)
1) L-Glutamate => N-Acetyl-L-glutamate. Acetyl-CoA + L-Glutamate <=> CoA + N-Acetyl-L-glutamate (R00259, EC 2.3.1.1). Catalysed by glutamate N-acetyltransferase / amino-acid N-acetyltransferase: argJ (NCG89_05685); amino-acid N-acetyltransferase: argA (NCG89_08480).
2) N-Acetyl-L-glutamate => N-Acetyl-L-glutamate 5-phosphate. ATP + N-Acetyl-L-glutamate <=> ADP + N-Acetyl-L-glutamate 5-phosphate (R02649, EC 2.7.2.8). Catalysed by acetylglutamate kinase: argB (NCG89_08795).
3) N-Acetyl-L-glutamate 5-phosphate => N-Acetyl-L-glutamate 5-semialdehyde. N-Acetyl-L-glutamate 5-semialdehyde + Orthophosphate + NADP+ <=> N-Acetyl-L-glutamate 5-phosphate + NADPH + H+ (R03443, EC 1.2.1.38). Catalysed by N-acetyl-gamma-glutamyl-phosphate reductase: argC (NCG89_07770).
4) N-Acetyl-L-glutamate 5-semialdehyde => N-Acetylornithine. N-Acetylornithine + 2-Oxoglutarate <=> N-Acetyl-L-glutamate 5-semialdehyde + L-Glutamate (R02283, EC 2.6.1.11). Catalysed by acetylornithine/N-succinyldiaminopimelate aminotransferase: NCG89_12585.
5) N-Acetylornithine => L-Ornithine. N-Acetylornithine + H2O <=> Acetate + L-Ornithine (R00669, EC 3.5.1.16). Catalysed by acetylornithine deacetylase: argE (NCG89_08755). Alternatively: N-Acetylornithine + L-Glutamate <=> L-Ornithine + N-Acetyl-L-glutamate (R02282, EC 2.3.1.35). Catalysed by glutamate N-acetyltransferase / amino-acid N-acetyltransferase: argJ.

Leucine biosynthesis, 2-oxoisovalerate => 2-oxoisocaproate (module M00432, complete in this genome)
1) 3-Methyl-2-oxobutanoic acid + Acetyl-CoA => alpha-Isopropylmalate. alpha-Isopropylmalate + CoA <=> Acetyl-CoA + 3-Methyl-2-oxobutanoic acid + H2O (R01213, EC 2.3.3.13). Catalysed by 2-isopropylmalate synthase: leuA (NCG89_15950).
2) alpha-Isopropylmalate => (2R,3S)-3-Isopropylmalate. alpha-Isopropylmalate <=> 2-Isopropylmaleate + H2O (R03968, EC 4.2.1.33). Catalysed by 3-isopropylmalate/(R)-2-methylmalate dehydratase large subunit: leuC (NCG89_16840); 3-isopropylmalate/(R)-2-methylmalate dehydratase small subunit: leuD (NCG89_16845). Then: (2R,3S)-3-Isopropylmalate <=> 2-Isopropylmaleate + H2O (R04001, EC 4.2.1.33). Catalysed by 3-isopropylmalate/(R)-2-methylmalate dehydratase large subunit: leuC; 3-isopropylmalate/(R)-2-methylmalate dehydratase small subunit: leuD.
3) (2R,3S)-3-Isopropylmalate => 4-Methyl-2-oxopentanoate. (2R,3S)-3-Isopropylmalate + NAD+ <=> (2S)-2-Isopropyl-3-oxosuccinate + NADH + H+ (R04426, EC 1.1.1.85). Catalysed by 3-isopropylmalate dehydrogenase: leuB (NCG89_16850). Then: 4-Methyl-2-oxopentanoate + CO2 <=> (2S)-2-Isopropyl-3-oxosuccinate (R01652). Non-enzymatic.

Isoleucine biosynthesis, pyruvate => 2-oxobutanoate (module M00535, partly present)
1) Pyruvate => (R)-2-Methylmalate. Reaction R07399.
2) (R)-2-Methylmalate => 2-Methylmaleate. (R)-2-Methylmalate <=> 2-Methylmaleate + H2O (R03896, EC 4.2.1.35). Catalysed by 3-isopropylmalate/(R)-2-methylmalate dehydratase large subunit: leuC; 3-isopropylmalate/(R)-2-methylmalate dehydratase small subunit: leuD.
3) 2-Methylmaleate => D-erythro-3-Methylmalate. 2-Methylmaleate + H2O <=> D-erythro-3-Methylmalate (R03898, EC 4.2.1.35). Catalysed by 3-isopropylmalate/(R)-2-methylmalate dehydratase large subunit: leuC; 3-isopropylmalate/(R)-2-methylmalate dehydratase small subunit: leuD.
4) D-erythro-3-Methylmalate => 2-Oxobutanoate. 2-Oxobutanoate + CO2 + NADH + H+ <=> D-erythro-3-Methylmalate + NAD+ (R00994, EC 1.1.1.85). Catalysed by 3-isopropylmalate dehydrogenase: leuB.

Further reactions
- L-Aspartate => 4-Phospho-L-aspartate. ATP + L-Aspartate <=> ADP + 4-Phospho-L-aspartate (R00480, EC 2.7.2.4). Catalysed by aspartate kinase: NCG89_09370, NCG89_16190.
- L-Aspartate 4-semialdehyde => L-2,4-Diaminobutanoate. L-Glutamate + L-Aspartate 4-semialdehyde <=> 2-Oxoglutarate + L-2,4-Diaminobutanoate (R06977, EC 2.6.1.76). Catalysed by diaminobutyrate-2-oxoglutarate transaminase: ectB (NCG89_09380), NCG89_12730.
- 2-Oxoglutarate <=> L-Glutamate. L-Alanine + 2-Oxoglutarate <=> Pyruvate + L-Glutamate (R00258, EC 2.6.1.2). Catalysed by alanine-synthesizing transaminase: NCG89_00570.
- 2-Oxoglutarate => Succinyl-CoA. 2 Reduced ferredoxin + Succinyl-CoA + CO2 + 2 H+ <=> 2 Oxidized ferredoxin + 2-Oxoglutarate + CoA (R01197, EC 1.2.7.11, 1.2.7.3). Catalysed by 2-oxoglutarate/2-oxoacid ferredoxin oxidoreductase subunit alpha: NCG89_14465; 2-oxoglutarate/2-oxoacid ferredoxin oxidoreductase subunit beta: NCG89_14470.
- 2-Oxoglutarate => Succinyl-CoA. 2-Oxoglutarate + CoA + NAD+ <=> Succinyl-CoA + CO2 + NADH + H+ (R08549, EC 1.2.1.105). Catalysed by 2-oxoglutarate dehydrogenase E1 component: NCG89_00430; dihydrolipoyl dehydrogenase: lpdA (NCG89_00440); 2-oxoglutarate dehydrogenase E2 component (dihydrolipoamide succinyltransferase): odhB (NCG89_00435).
- 2-Oxoadipate => Glutaryl-CoA. 2-Oxoadipate + CoA + NAD+ <=> Glutaryl-CoA + CO2 + NADH + H+ (R01933, EC 1.2.1.-). Catalysed by dihydrolipoyl dehydrogenase: lpdA; 2-oxoglutarate dehydrogenase E2 component (dihydrolipoamide succinyltransferase): odhB.
- Pyruvate => Acetyl-CoA. Pyruvate + CoA + NAD+ <=> Acetyl-CoA + CO2 + NADH + H+ (R00209, EC 1.2.1.104). Catalysed by pyruvate dehydrogenase E1 component: aceE (NCG89_04650), aceE (NCG89_14050); dihydrolipoyl dehydrogenase: lpdA; pyruvate dehydrogenase E2 component (dihydrolipoyllysine-residue acetyltransferase): aceF (NCG89_04645), NCG89_14055.
- Pyruvate => Acetyl-CoA. 2 Reduced ferredoxin + Acetyl-CoA + CO2 + 2 H+ <=> 2 Oxidized ferredoxin + Pyruvate + CoA (R01196, EC 1.2.7.11). Catalysed by 2-oxoglutarate/2-oxoacid ferredoxin oxidoreductase subunit alpha: NCG89_14465; 2-oxoglutarate/2-oxoacid ferredoxin oxidoreductase subunit beta: NCG89_14470.
- 3-Methyl-2-oxobutanoic acid => 2-Methylpropanoyl-CoA. 3-Methyl-2-oxobutanoic acid + CoA + NAD+ <=> 2-Methylpropanoyl-CoA + CO2 + NADH + H+ (R01210, EC 1.2.1.25). Catalysed by dihydrolipoyl dehydrogenase: lpdA.
- 2-Oxobutanoate <=> (S)-2-Aminobutanoate. (S)-2-Aminobutanoate + 2-Oxoglutarate <=> 2-Oxobutanoate + L-Glutamate (R10991, EC 2.6.1.42). Catalysed by branched-chain amino acid aminotransferase: NCG89_08730.
- (S)-3-Methyl-2-oxopentanoic acid => (S)-2-Methylbutanoyl-CoA. (S)-3-Methyl-2-oxopentanoic acid + CoA + NAD+ <=> (S)-2-Methylbutanoyl-CoA + CO2 + NADH + H+ (R03171, EC 1.2.1.25). Catalysed by dihydrolipoyl dehydrogenase: lpdA.
- alpha-Isopropylmalate => (2R,3S)-3-Isopropylmalate. (2R,3S)-3-Isopropylmalate <=> alpha-Isopropylmalate (R10170, EC 4.2.1.33). Catalysed by 3-isopropylmalate/(R)-2-methylmalate dehydratase large subunit: leuC; 3-isopropylmalate/(R)-2-methylmalate dehydratase small subunit: leuD.
- (2R,3S)-3-Isopropylmalate => 4-Methyl-2-oxopentanoate. (2R,3S)-3-Isopropylmalate + NAD+ <=> 4-Methyl-2-oxopentanoate + CO2 + NADH + H+ (R10052, EC 1.1.1.85). Catalysed by 3-isopropylmalate dehydrogenase: leuB.
- 4-Methyl-2-oxopentanoate <=> L-Leucine. L-Leucine + 2-Oxoglutarate <=> 4-Methyl-2-oxopentanoate + L-Glutamate (R01090, EC 2.6.1.42). Catalysed by branched-chain amino acid aminotransferase: NCG89_08730.
- 4-Methyl-2-oxopentanoate => 3-Methylbutanoyl-CoA. 4-Methyl-2-oxopentanoate + CoA + NAD+ <=> 3-Methylbutanoyl-CoA + CO2 + NADH + H+ (R01651, EC 1.2.1.25). Catalysed by dihydrolipoyl dehydrogenase: lpdA.
- L-Alanine <=> Pyruvate. L-Alanine + Glyoxylate <=> Pyruvate + Glycine (R00369, EC 2.6.1.44). Catalysed by alanine-glyoxylate transaminase / serine-glyoxylate transaminase / serine-pyruvate transaminase: NCG89_16350.
- 2-(2'-Methylthio)ethylmalic acid <=> 3-(2'-Methylthio)ethylmalic acid (R08620, EC 4.2.1.170). Catalysed by 3-isopropylmalate/(R)-2-methylmalate dehydratase large subunit: leuC.
- Links 2-Oxo-5-methylthiopentanoic acid and Homomethionine. 2-Oxo-5-methylthiopentanoic acid + L-Amino acid <=> Homomethionine + 2-Oxo acid (R08622, EC 2.6.1.-). Catalysed by branched-chain amino acid aminotransferase: NCG89_08730.
- 2-(3'-Methylthio)propylmalic acid <=> 3-(3'-Methylthio)propylmalic acid (R08624, EC 4.2.1.170). Catalysed by 3-isopropylmalate/(R)-2-methylmalate dehydratase large subunit: leuC.
- Links 2-Oxo-6-methylthiohexanoic acid and Dihomomethionine. 2-Oxo-6-methylthiohexanoic acid + L-Amino acid <=> Dihomomethionine + 2-Oxo acid (R08626, EC 2.6.1.-). Catalysed by branched-chain amino acid aminotransferase: NCG89_08730.
- 2-(4'-Methylthio)butylmalic acid <=> 3-(4'-Methylthio)butylmalic acid (R08628, EC 4.2.1.170). Catalysed by 3-isopropylmalate/(R)-2-methylmalate dehydratase large subunit: leuC.
- 2-(5'-Methylthio)pentylmalic acid <=> 3-(5'-Methylthio)pentylmalic acid (R08634, EC 4.2.1.170). Catalysed by 3-isopropylmalate/(R)-2-methylmalate dehydratase large subunit: leuC.
- 2-(6'-Methylthio)hexylmalic acid <=> 3-(6'-Methylthio)hexylmalic acid (R08641, EC 4.2.1.170). Catalysed by 3-isopropylmalate/(R)-2-methylmalate dehydratase large subunit: leuC.
- 2-(7'-Methylthio)heptylmalic acid <=> 3-(7'-Methylthio)heptylmalic acid (R08645, EC 4.2.1.170). Catalysed by 3-isopropylmalate/(R)-2-methylmalate dehydratase large subunit: leuC.

Modules complete in this genome
- Valine/isoleucine biosynthesis, pyruvate => valine / 2-oxobutanoate => isoleucine (M00019)
- Ornithine biosynthesis, glutamate => ornithine (M00028)
- Citrate cycle, first carbon oxidation, oxaloacetate => 2-oxoglutarate (M00010)
- Citrate cycle, second carbon oxidation, 2-oxoglutarate => oxaloacetate (M00011)
- Leucine biosynthesis, 2-oxoisovalerate => 2-oxoisocaproate (M00432)
- Pyruvate oxidation, pyruvate => acetyl-CoA (M00307)

Related pathways
- Citrate cycle (TCA cycle); Arginine biosynthesis; Alanine, aspartate and glutamate metabolism; Glycine, serine and threonine metabolism; Cysteine and methionine metabolism; Valine, leucine and isoleucine biosynthesis; Lysine biosynthesis; Lysine degradation; Pyruvate metabolism; Propanoate metabolism; Methane metabolism
